AGORA2 Staphylococcus aureus M0351: Naphthalene degradation
Organism: Staphylococcus aureus M0351
3 reactions and 1 gene.

1. salicylate,NADH:oxygen oxidoreductase, EC 1.14.13.1
   4-Hydroxymethylsalicylate + 2 proton + Nicotinamide adenine dinucleotide - reduced + O2 → 4-Hydroxymethylcatechol + Carbon dioxide + Water + Nicotinamide adenine dinucleotide  (cytosol)
   Genes: UGW_RS15435

2. salicylate,NADH:oxygen oxidoreductase, EC 1.14.13.1
   2 proton + m-Cresotic acid + Nicotinamide adenine dinucleotide - reduced + O2 → 4-Methylcatechol + Carbon dioxide + Water + Nicotinamide adenine dinucleotide  (cytosol)
   Genes: UGW_RS15435

3. salicylate,NADH:oxygen oxidoreductase, EC 1.14.13.1
   3-Methylsalicylate + 2 proton + Nicotinamide adenine dinucleotide - reduced + O2 → 3-Methylcatechol + Carbon dioxide + Water + Nicotinamide adenine dinucleotide  (cytosol)
   Genes: UGW_RS15435